# Cardiolipin Biosynthesis CL(i-16:0/i-16:0/a-17:0/i-21:0) (PW467275)

Organism: Homo sapiens
Category: Metabolic

## Summary
Cardiolipin (CL) is an important component of the inner mitochondrial membrane where it constitutes about 20% of the total lipid composition. It is essential for the optimal function of numerous enzymes that are involved in mitochondrial energy metabolism (Wikipedia). Cardiolipin biosynthesis occurs mainly in the mitochondria, but there also exists an alternative synthesis route for CDP-diacylglycerol that takes place in the endoplasmic reticulum. This second route may supplement this pathway. All membrane-localized enzymes are coloured dark green in the image. First, dihydroxyacetone phosphate (or glycerone phosphate) from glycolysis is used by the cytosolic enzyme glycerol-3-phosphate dehydrogenase [NAD(+)] to synthesize sn-glycerol 3-phosphate. Second, the mitochondrial outer membrane enzyme glycerol-3-phosphate acyltransferase esterifies an acyl-group to the sn-1 position of sn-glycerol 3-phosphate to form 1-acyl-sn-glycerol 3-phosphate (lysophosphatidic acid or LPA). Third, the enzyme 1-acyl-sn-glycerol-3-phosphate acyltransferase converts LPA into phosphatidic acid (PA or 1,2-diacyl-sn-glycerol 3-phosphate) by esterifying an acyl-group to the sn-2 position of the glycerol backbone. PA is then transferred to the inner mitochondrial membrane to continue cardiolipin synthesis. Fourth, magnesium-dependent phosphatidate cytidylyltransferase catalyzes the conversion of PA into CDP-diacylglycerol. Fifth, CDP-diacylglycerol--glycerol-3-phosphate 3-phosphatidyltransferase synthesizes phosphatidylglycerophosphate (PGP). Sixth, phosphatidylglycerophosphatase and protein-tyrosine phosphatase dephosphorylates PGP to form phosphatidylglycerol (PG). Last, cardiolipin synthase catalyzes the synthesis of cardiolipin by transferring a phosphatidyl group from a second CDP-diacylglycerol to PG. It requires a divalent metal cation cofactor.

## Reactions among these elements
1. Dihydroxyacetone phosphate + NADH => Glycerol 3-phosphate + NAD; catalysed by Glycerol-3-phosphate dehydrogenase [NAD(+)], cytoplasmic (GPD1)

## Proteins
Glycerol-3-phosphate dehydrogenase [NAD(+)], cytoplasmic (GPD1, P21695); 1-Acyl-sn-glycerol-3-phosphate acyltransferase epsilon (AGPAT5, Q9NUQ2); Phosphatidate cytidylyltransferase 2 (CDS2, O95674); CDP-diacylglycerol--glycerol-3-phosphate 3-phosphatidyltransferase, mitochondrial (PGS1, Q32NB8); Phosphatidylglycerophosphatase and protein-tyrosine phosphatase 1 (PTPMT1, Q8WUK0); Cardiolipin synthase (CRLS1, Q9UJA2); Glycerol-3-phosphate acyltransferase

## Genes in the diagram
GPAM

## Metabolites
CDP-DG(a-17:0/i-21:0); CDP-DG(i-16:0/i-16:0); Coenzyme A; Cytidine monophosphate; Cytidine triphosphate; Dihydroxyacetone phosphate; Glycerol 3-phosphate; Hydrogen Ion; Isohexadecanoyl-CoA; NAD; NADH; PG(16:0/16:0); Phosphate; Pyrophosphate; Water

## References
PMID 16678169, PMID 21173190, PMID 18238778, PMID 16460752